One subsystem of Generated by homology with MetaCyc database (JunGeng/Microbiota-D3), a genome-scale metabolic model of Ruminococcaceae bacterium D16: 3 reactions and 6 genes.

1. 2,3-dihydroxy-3-methylvalerate hydro-lyase;(R)-2,3-dihydroxy-3-methylpentanoate dehydratase;dihydroxy-acid dehydratase, EC 4.2.1.9
   (R)-2,3-dihydroxy-3-methylpentanoate → (S)-3-methyl-2-oxopentanoate + H2O  (system)
   Genes: WP_020989372.1

2. branched-chain-amino-acid aminotransferase;isoleucine transaminase;L-isoleucine:2-oxoglutarate aminotransferase, EC 2.6.1.42
   2-oxoglutarate + L-isoleucine ⇌ (S)-3-methyl-2-oxopentanoate + L-glutamate  (system)
   Genes: WP_008981953.1

3. (S)-2-aceto-2-hydroxybutanoate synthase;acetohydroxybutanoate synthase;pyruvate:2-oxobutanoate acetaldehydetransferase (decarboxylating), EC 2.2.1.6
   2-oxobutanoate + H+ + pyruvate → (S)-2-aceto-2-hydroxybutanoate + CO2  (system)
   Genes: WP_008981943.1 or WP_008981944.1 or WP_008981945.1 or WP_008981946.1

Subsystem: L-isoleucine biosynthesis IV